1225197.5 (emmamglass/PATHGENN): Glycerolipid metabolism
Organism: Streptococcus mutans B04Sm5
7 reactions and 12 genes.
The model file names no subsystems; reactions are grouped by the subsystem or pathway that their identifiers have in BiGG, VMH, KEGG or MetaCyc, so a group may be only a fragment of its pathway.
Identifiers like orn:DV701_17895 are KEGG genes, often of other species, which seem to stand in for this genome's matching genes.

- Diglucosyl-diacylglycerol + Phosphatidylglycerol <=> Glycerophosphoglycoglycerolipid + 1,2-Diacyl-sn-glycerol in the cytosol. Phosphatidylglycerol:Membrane-Derived-Oligosaccharide-D-Glucose Glycerophosphotransferase (EC 2.7.8.20), encoded by orn:DV701_17895 or smc:SmuNN2025_1231.
- ATP + 1,2-Diacyl-sn-glycerol <=> 1,2-diacyl-sn-glycerol 3-phosphate + ADP + H+ in the cytosol. ATP:1,2-diacylglycerol 3-phosphotransferase (EC 2.7.1.107), encoded by apr:Apre_0330 or smu:SMU_1542c.
- Triglyceride + CoA <=> 1,2-Diacyl-sn-glycerol + Acyl-CoA in the cytosol. Acyl-Coa:1,2-Diacyl-Sn-Glycerol O-Acyltransferase (EC 2.3.1.20), encoded by blin:BLSMQ_1071.
- UDP-glucose + 1,2-Diacyl-sn-glycerol <=> Glcbeta1->3acyl2Gro + UDP in the cytosol. UDPglucose:1,2-diacylglycerol 3-D-glucosyltransferase (EC 2.4.1.157, 2.4.1.336), encoded by pma:Pro_1819.
- Glycerol-3-phosphate + H2O => Glycerol + Phosphate in the cytosol. Sn-Glycerol-3-Phosphate Phosphohydrolase (EC 3.1.3.21), encoded by vpn:A21D_00453 or bcl:ABC0854.
- NAD + Glycerol <=> Glycerone + NADH + H+ in the cytosol. Glycerol:Nad+ 2-Oxidoreductase (EC 1.1.1.6), encoded by smc:SmuNN2025_1646 or smu:SMU_1309c or smc:SmuNN2025_1477.
- 2,3-Di-O-acyl-1-O-(6-O-alpha-D-galactosyl-beta-D-galactosyl)-D- glycerol + H2O <=> MGDG + alpha-D-Galactose in the cytosol. Digalactosyl-diacylglycerol galactohydrolase (EC 3.2.1.22), encoded by smut:SMUGS5_03905.